One subsystem of SRR9206082.asm1 (Gibbons-Lab/2021_microbiome_course_data), a genome-scale metabolic model of an organism or community that the file does not name: 6 reactions and 5 genes.
The model file names no subsystems; reactions are grouped by the subsystem or pathway that their identifiers have in BiGG, VMH, KEGG or MetaCyc, so a group may be only a fragment of its pathway.

- 4-aminobenzoate-glutamate [extracellular space] + H+ [extracellular space] -> 4-aminobenzoate-glutamate [cytosol] + H+ [cytosol]. ABG4t2, encoded by k141_997_57.
- Calcium [cytosol] + Sodium [extracellular space] <-> Calcium [extracellular space] + Sodium [cytosol]. CAt6, encoded by k141_399_58. Rhea 29255, 29256; MetaNetX MNXR96460.
- Beta D-Galactose [extracellular space] + H+ [extracellular space] -> Beta D-Galactose [cytosol] + H+ [cytosol]. GALt2_3, no gene assigned.
- H+ [extracellular space] + Sodium [extracellular space] -> H+ [cytosol] + Sodium [cytosol]. NAt6, encoded by k141_910_54 or k141_997_122.
- H+ [extracellular space] + D-Sorbitol [extracellular space] -> H+ [cytosol] + D-Sorbitol [cytosol]. D sorbitol transport in via proton symport, no gene assigned. MetaNetX MNXR104291.
- Sodium [extracellular space] + Phosphate [extracellular space] -> Sodium [cytosol] + Phosphate [cytosol]. Major Facilitator(MFS) TCDB:2.A.1.14.6, encoded by k141_378_63. MetaNetX MNXR102849.

Subsystem: Secondary transporters